Degradation of aromatic compounds - Scandinavium goeteborgense
KEGG pathway sgoe01220
Organism: Scandinavium goeteborgense (Prokaryotes > Bacteria > Enterobacteria > Scandinavium)
Projected from a reference pathway through KEGG orthologs, so not all of it need apply to this organism.
Class: Pathway map

Microorganisms are known to be capable of degrading diverse chemical substances including man-made chemicals in the environment that are mostly aromatic compounds. This diagram illustrates combination patterns of reaction modules for biodegradation of aromatic compounds, consisting of three main types of ring dihydroxylation modules, followed by meta- or ortho-cleavage modules, together with an optional preprocessing module for converting methyl group to carboxyl group on the aromatic ring.

## Catechol ortho-cleavage, catechol => 3-oxoadipate (module M00568, complete in this genome)
(1) Catechol => cis,cis-Muconate. Catechol + Oxygen <=> cis,cis-Muconate (R00817, EC 1.13.11.1). Catalysed by catechol 1,2-dioxygenase: catA (A8O29_009785).
(2) cis,cis-Muconate <=> (S)-5-Oxo-2,5-dihydrofuran-2-acetate (R06989, EC 5.5.1.1). Catalysed by muconate cycloisomerase: A8O29_009775.
(3) (S)-5-Oxo-2,5-dihydrofuran-2-acetate <=> 2-Oxo-2,3-dihydrofuran-5-acetate (R06990, EC 5.3.3.4). Catalysed by muconolactone D-isomerase: catC (A8O29_009780).
(4) 2-Oxo-2,3-dihydrofuran-5-acetate => 3-Oxoadipate. 2-Oxo-2,3-dihydrofuran-5-acetate + H2O <=> 3-Oxoadipate (R02991, EC 3.1.1.24). Catalysed by 3-oxoadipate enol-lactonase: pcaD (A8O29_010840).

## Further reactions
- 2-Hydroxymuconate <=> gamma-Oxalocrotonate (R03966, EC 5.3.2.6). Catalysed by 4-oxalocrotonate tautomerase: pptA (A8O29_011835).
- Acetaldehyde => Acetyl-CoA. Acetaldehyde + CoA + NAD+ <=> Acetyl-CoA + NADH + H+ (R00228, EC 1.2.1.10). Catalysed by acetaldehyde dehydrogenase / alcohol dehydrogenase: adhE (A8O29_009995).
- 2-Hydroxy-5-methyl-cis,cis-muconate <=> 2-Oxo-5-methyl-cis-muconate (R05389, EC 5.3.2.6). Catalysed by 4-oxalocrotonate tautomerase: pptA.
- 4-Methylcatechol => 3-Methyl-cis,cis-hexadienedioate. 4-Methylcatechol + Oxygen <=> 3-Methyl-cis,cis-hexadienedioate (R05299, EC 1.13.11.1). Catalysed by catechol 1,2-dioxygenase: catA.
- 3-Methyl-cis,cis-hexadienedioate <=> 3-Methylmuconolactone (R09229, EC 5.5.1.1). Catalysed by muconate cycloisomerase: A8O29_009775.
- 3,4-Dihydroxybenzoate => 3-Carboxy-cis,cis-muconate. 3,4-Dihydroxybenzoate + Oxygen <=> 3-Carboxy-cis,cis-muconate (R01631, EC 1.13.11.3). Catalysed by protocatechuate 3,4-dioxygenase, alpha subunit: pcaG (A8O29_012210); protocatechuate 3,4-dioxygenase, beta subunit: pcaH (A8O29_012205).
- 3-Carboxy-cis,cis-muconate => 2-Carboxy-2,5-dihydro-5-oxofuran-2-acetate. 2-Carboxy-2,5-dihydro-5-oxofuran-2-acetate <=> 3-Carboxy-cis,cis-muconate (R03307, EC 5.5.1.2). Catalysed by 3-carboxy-cis,cis-muconate cycloisomerase: A8O29_010835.
- 2-Carboxy-2,5-dihydro-5-oxofuran-2-acetate => 2-Oxo-2,3-dihydrofuran-5-acetate. 2-Carboxy-2,5-dihydro-5-oxofuran-2-acetate <=> 2-Oxo-2,3-dihydrofuran-5-acetate + CO2 (R03470, EC 4.1.1.44). Catalysed by 4-carboxymuconolactone decarboxylase: pcaC (A8O29_010845), A8O29_011395.
- 4-Hydroxybenzoate => 3,4-Dihydroxybenzoate. 4-Hydroxybenzoate + Oxygen + NADPH + H+ <=> 3,4-Dihydroxybenzoate + NADP+ + H2O (R01298, EC 1.14.13.2). Catalysed by p-hydroxybenzoate 3-monooxygenase: pobA (A8O29_019755).
- Phenol => 4-Hydroxybenzoate. 4-Hydroxybenzoate <=> Phenol + CO2 (R01238, EC 4.1.1.61). Catalysed by flavin prenyltransferase: A8O29_006945.
- 1-Hydroxymethylnaphthalene => 1-Naphthaldehyde. 1-Hydroxymethylnaphthalene + NAD+ <=> 1-Naphthaldehyde + NADH + H+ (R06917, EC 1.1.1.1). Catalysed by S-(hydroxymethyl)glutathione dehydrogenase / alcohol dehydrogenase: A8O29_010765; acetaldehyde dehydrogenase / alcohol dehydrogenase: adhE; alcohol dehydrogenase, propanol-preferring: adhP (A8O29_011730).
- (2-Naphthyl)methanol => 2-Naphthaldehyde. (2-Naphthyl)methanol + NAD+ <=> 2-Naphthaldehyde + NADH + H+ (R06927, EC 1.1.1.1). Catalysed by S-(hydroxymethyl)glutathione dehydrogenase / alcohol dehydrogenase: A8O29_010765; acetaldehyde dehydrogenase / alcohol dehydrogenase: adhE; alcohol dehydrogenase, propanol-preferring: adhP.

## Modules complete in this genome
- Catechol ortho-cleavage, catechol => 3-oxoadipate (M00568)
